PWY-8279 in an organism or community that the file does not name
Subsystem of bin_006 (David-Lee86/min-com-choc), a genome-scale metabolic model of an organism or community that the file does not name. It holds 29 reactions and 9 genes.

1. acetoacetyl-[acyl-carrier protein] reductase
   an acetoacetyl-[acp] + NADPH + H+ => a (3R)-3-hydroxybutanoyl-[acp] + NADP+  (cytosol)
   Genes: bin_006_contig33_459846_460571_+

2. (3R)-3-hydroxybutanoyl-[acyl-carrier-protein] hydratase
   a (3R)-3-hydroxybutanoyl-[acp] => H2O + a (2E)-but-2-enoyl-[acp]  (cytosol)
   Genes: (bin_006_contig64_402776_403231_+) or (bin_006_contig33_364781_365299_-)

3. crotonyl-[acyl-carrier protein] reductase (NADP)
   a (2E)-but-2-enoyl-[acp] + NADPH + H+ => a butanoyl-[acp] + NADP+  (cytosol)
   Genes: bin_006_contig54_104830_105618_-

4. 3-oxo-hexanoyl-[acyl-carrier protein] synthase
   a butanoyl-[acp] + a malonyl-[acp] + H+ => a 3-oxohexanoyl-[acp] + CO2 + a soluble [acyl-carrier protein]  (cytosol)
   Genes: (bin_006_contig33_461043_462284_+) or (bin_006_contig43_77740_78564_-) or (bin_006_contig33_457920_458225_+) or (bin_006_contig43_78582_78959_-) or (bin_006_contig33_458400_458876_+)

5. 3-hydroxyhexanoyl-[acyl-carrier protein] reductase
   a 3-oxohexanoyl-[acp] + NADPH + H+ => a (3R)-3-hydroxyhexanoyl-[acp] + NADP+  (cytosol)
   Genes: bin_006_contig33_459846_460571_+

6. (3R)-3-Hydroxybutanoyl-[acyl-carrier-protein] hydro-lyase
   a (3R)-3-hydroxyhexanoyl-[acp] => a (2E)-hex-2-enoyl-[acp] + H2O  (cytosol)
   Genes: (bin_006_contig64_402776_403231_+) or (bin_006_contig33_364781_365299_-)

7. trans hex-2-enoyl-[acp] reductase
   a (2E)-hex-2-enoyl-[acp] + NADPH + H+ => a hexanoyl-[acp] + NADP+  (cytosol)
   Genes: bin_006_contig54_104830_105618_-

8. 3-oxo-octanoyl-[acyl-carrier protein] synthase
   a hexanoyl-[acp] + a malonyl-[acp] + H+ => a 3-oxooctanoyl-[acp] + CO2 + a soluble [acyl-carrier protein]  (cytosol)
   Genes: (bin_006_contig33_461043_462284_+) or (bin_006_contig43_77740_78564_-) or (bin_006_contig33_457920_458225_+) or (bin_006_contig43_78582_78959_-) or (bin_006_contig33_458400_458876_+)

9. 3-oxo-octanoyl-[acyl-carrier protein] reductase
   a 3-oxooctanoyl-[acp] + NADPH + H+ => a (3R)-3-hydroxyoctanoyl-[acp] + NADP+  (cytosol)
   Genes: bin_006_contig33_459846_460571_+

10. (3R)-3-hydroxyoctanoyl-[acyl-carrier protein] hydro-lyase (oct-2-enoyl-[acyl-carrier protein]-forming)
   a (3R)-3-hydroxyoctanoyl-[acp] => a (2E)-oct-2-enoyl-[acp] + H2O  (cytosol)
   Genes: (bin_006_contig64_402776_403231_+) or (bin_006_contig33_364781_365299_-)

11. trans oct-2-enoyl-[acyl-carrier protein] reductase
   a (2E)-oct-2-enoyl-[acp] + NADPH + H+ => an octanoyl-[acp] + NADP+  (cytosol)
   Genes: bin_006_contig54_104830_105618_-

12. 3-oxo-decanoyl-[acyl-carrier protein] synthase
   an octanoyl-[acp] + a malonyl-[acp] + H+ => a 3-oxodecanoyl-[acp] + CO2 + a soluble [acyl-carrier protein]  (cytosol)
   Genes: (bin_006_contig33_461043_462284_+) or (bin_006_contig43_77740_78564_-) or (bin_006_contig33_457920_458225_+) or (bin_006_contig43_78582_78959_-) or (bin_006_contig33_458400_458876_+)

13. 3-oxo-decanoyl-[acyl-carrier protein] reductase
   a 3-oxodecanoyl-[acp] + NADPH + H+ => a (3R)-3-hydroxydecanoyl-[acp] + NADP+  (cytosol)
   Genes: bin_006_contig33_459846_460571_+

14. (3R)-3-hydroxydecanoyl-[acyl-carrier protein] hydro-lyase
   a (3R)-3-hydroxydecanoyl-[acp] => a (2E)-dec-2-enoyl-[acp] + H2O  (cytosol)
   Genes: (bin_006_contig64_402776_403231_+) or (bin_006_contig33_364781_365299_-)

15. trans-Δ2-decenoyl-[acp]reductase
   a (2E)-dec-2-enoyl-[acp] + NADPH + H+ => a decanoyl-[acp] + NADP+  (cytosol)
   Genes: bin_006_contig54_104830_105618_-

16. 3-oxo-dodecanoyl-[acyl-carrier protein] synthase
   a decanoyl-[acp] + a malonyl-[acp] + H+ => a 3-oxododecanoyl-[acp] + CO2 + a soluble [acyl-carrier protein]  (cytosol)
   Genes: (bin_006_contig33_461043_462284_+) or (bin_006_contig43_77740_78564_-) or (bin_006_contig33_457920_458225_+) or (bin_006_contig43_78582_78959_-) or (bin_006_contig33_458400_458876_+)

17. 3-oxo-dodecanoyl-[acyl-carrier protein] reductase
   a 3-oxododecanoyl-[acp] + NADPH + H+ => a (3R)-3-hydroxydodecanoyl-[acp] + NADP+  (cytosol)
   Genes: bin_006_contig33_459846_460571_+

18. (3R)-3-Hydroxybutanoyl-[acyl-carrier-protein] hydro-lyase
   a (3R)-3-hydroxydodecanoyl-[acp] => a (2E)-dodec-2-enoyl-[acp] + H2O  (cytosol)
   Genes: (bin_006_contig64_402776_403231_+) or (bin_006_contig33_364781_365299_-)

19. trans dodec-2-enoyl-[acyl-carrier protein] reductase
   a (2E)-dodec-2-enoyl-[acp] + NADPH + H+ => a dodecanoyl-[acp] + NADP+  (cytosol)
   Genes: bin_006_contig54_104830_105618_-

20. dodecanoyl-[acyl-carrier-protein]:malonyl-[acyl-carrier-protein]
   a dodecanoyl-[acp] + a malonyl-[acp] + H+ => a 3-oxotetradecanoyl-[acp] + CO2 + a soluble [acyl-carrier protein]  (cytosol)
   Genes: (bin_006_contig33_461043_462284_+) or (bin_006_contig43_77740_78564_-) or (bin_006_contig43_78582_78959_-) or (bin_006_contig33_457920_458225_+) or (bin_006_contig33_458400_458876_+)

21. 3-oxo-meristoyl-[acyl-carrier protein] reductase
   a 3-oxotetradecanoyl-[acp] + NADPH + H+ => a (3R)-3-hydroxytetradecanoyl-[acp] + NADP+  (cytosol)
   Genes: bin_006_contig33_459846_460571_+

22. (3R)-3-Hydroxypalmitoyl-[acyl-carrier-protein] hydro-lyase
   a (3R)-3-hydroxytetradecanoyl-[acp] => a (2E)-tetradec-2-enoyl-[acp] + H2O  (cytosol)
   Genes: (bin_006_contig64_402776_403231_+) or (bin_006_contig33_364781_365299_-)

23. trans tetradec-2-enoyl-[acyl-carrier-protein] reductase
   a (2E)-tetradec-2-enoyl-[acp] + NADPH + H+ => a myristoyl-[acp] + NADP+  (cytosol)
   Genes: bin_006_contig54_104830_105618_-

24. 3-oxo-palmitoyl-[acyl-carrier protein] synthase
   a myristoyl-[acp] + a malonyl-[acp] + H+ => a 3-oxohexadecanoyl-[acp] + CO2 + a soluble [acyl-carrier protein]  (cytosol)
   Genes: (bin_006_contig33_461043_462284_+) or (bin_006_contig43_77740_78564_-) or (bin_006_contig43_78582_78959_-) or (bin_006_contig33_457920_458225_+) or (bin_006_contig33_458400_458876_+)

25. 3-oxo-palmitoyl-[acyl-carrier protein] reductase
   a 3-oxohexadecanoyl-[acp] + NADPH + H+ => a (3R)-3-hydroxyhexadecanoyl-[acp] + NADP+  (cytosol)
   Genes: bin_006_contig33_459846_460571_+

26. (3R)-3-hydroxypalmitoyl-[acyl-carrier protein] hydro-lyase (hexadec-2-enoyl-[acyl-carrier protein]-forming)
   a (3R)-3-hydroxyhexadecanoyl-[acp] => H2O + a (2E)-hexadec-2-enoyl-[acp]  (cytosol)
   Genes: (bin_006_contig64_402776_403231_+) or (bin_006_contig33_364781_365299_-)

27. trans hexadecenoyl-[acp] reductase (NADPH, B-specific)
   a (2E)-hexadec-2-enoyl-[acp] + NADPH + H+ => a palmitoyl-[acp] + NADP+  (cytosol)
   Genes: bin_006_contig54_104830_105618_-

28. fatty-acyl-ACP hydrolase
   a palmitoyl-[acp] + H2O => palmitate + a soluble [acyl-carrier protein] + H+  (cytosol)

29. Palmitate:CoA ligase (AMP-forming)
   palmitate + CoA + ATP => palmitoyl-CoA + diphosphate + AMP  (cytosol)